Heparan sulfate degradation in Homo sapiens
Subsystem of Homo sapiens (RyanYip-Kat/scCompass), a genome-scale metabolic model of Homo sapiens. It holds 27 reactions and 6 genes.

1. Heparan sulfate proteoglycan protease, lysosome (endosome)
   H2O + Hspg e => Ser Gly FSLASH Ala X Gly l + Hs l  (lysosome)

2. N-acetylglucosamine-6-sulfatase, lysosomal
   H2O + Hs l <=> H+ + Hs deg1 l + Sulfate  (lysosome)
   Genes: GNS

3. Heparan-N-sulfatase, lysosomal
   H2O + Hs deg1 l => H+ + Hs deg2 l + Sulfate  (lysosome)
   Genes: SGSH

4. Heparan-glucosaminide N-acetyltransferase, lysosomal
   Acetyl-CoA [cytosol] + Hs deg2 l [lysosome] => Coenzyme A [cytosol] + H+ [lysosome] + Hs deg3 l [lysosome]

5. Alpha-N-acetylglucosaminidase, lysosomal
   H2O + Hs deg3 l => N-Acetyl-D-glucosamine + Hs deg4 l  (lysosome)
   Genes: NAGLU

6. Alpha-L-iduronidase, lysosomal
   H2O + Hs deg4 l => Hs deg5 l + Idour c  (lysosome)
   Genes: IDUA

7. N-acetylglucosamine-6-sulfatase, lysosomal
   H2O + Hs deg5 l <=> H+ + Hs deg6 l + Sulfate  (lysosome)
   Genes: GNS

8. Heparan-N-sulfatase, lysosomal
   H2O + Hs deg6 l => H+ + Hs deg7 l + Sulfate  (lysosome)
   Genes: SGSH

9. Heparan-glucosaminide N-acetyltransferase, lysosomal
   Acetyl-CoA [cytosol] + Hs deg7 l [lysosome] => Coenzyme A [cytosol] + H+ [lysosome] + Hs deg8 l [lysosome]

10. Alpha-N-acetylglucosaminidase, lysosomal
   H2O + Hs deg8 l => N-Acetyl-D-glucosamine + Hs deg9 l  (lysosome)
   Genes: NAGLU

11. Beta-glucuronidase, lysosomal
   H2O + Hs deg9 l => D-Glucuronate + Hs deg10 l  (lysosome)
   Genes: GUSB

12. N-acetylglucosamine-3-sulfatase, lysosomal
   H2O + Hs deg10 l <=> H+ + Hs deg11 l + Sulfate  (lysosome)

13. N-acetylglucosamine-6-sulfatase, lysosomal
   H2O + Hs deg11 l <=> H+ + Hs deg12 l + Sulfate  (lysosome)
   Genes: GNS

14. Heparan-N-sulfatase, lysosomal
   H2O + Hs deg12 l => H+ + Hs deg13 l + Sulfate  (lysosome)
   Genes: SGSH

15. Heparan-glucosaminide N-acetyltransferase, lysosomal
   Acetyl-CoA [cytosol] + Hs deg13 l [lysosome] => Coenzyme A [cytosol] + H+ [lysosome] + Hs deg14 l [lysosome]

16. Alpha-N-acetylglucosaminidase, lysosomal
   H2O + Hs deg14 l => N-Acetyl-D-glucosamine + Hs deg15 l  (lysosome)
   Genes: NAGLU

17. Iduronate-2-sulfatase, lysosomal
   H2O + Hs deg15 l => H+ + Hs deg16 l + Sulfate  (lysosome)
   Genes: IDS or IDS

18. Alpha-L-iduronidase, lysosomal
   H2O + Hs deg16 l => Hs deg17 l + Idour c  (lysosome)
   Genes: IDUA

19. N-acetylglucosamine-3-sulfatase, lysosomal
   H2O + Hs deg17 l <=> H+ + Hs deg18 l + Sulfate  (lysosome)

20. Heparan-N-sulfatase, lysosomal
   H2O + Hs deg18 l => H+ + Hs deg19 l + Sulfate  (lysosome)
   Genes: SGSH

21. Heparan-glucosaminide N-acetyltransferase, lysosomal
   Acetyl-CoA [cytosol] + Hs deg19 l [lysosome] => Coenzyme A [cytosol] + H+ [lysosome] + Hs deg20 l [lysosome]

22. Alpha-N-acetylglucosaminidase, lysosomal
   H2O + Hs deg20 l => N-Acetyl-D-glucosamine + Hs deg21 l  (lysosome)
   Genes: NAGLU

23. Iduronate-2-sulfatase, lysosomal
   H2O + Hs deg21 l => H+ + Hs deg22 l + Sulfate  (lysosome)
   Genes: IDS or IDS

24. Alpha-L-iduronidase, lysosomal
   H2O + Hs deg22 l => Hs deg23 l + Idour c  (lysosome)
   Genes: IDUA

25. N-acetylglucosamine-3-sulfatase, lysosomal
   H2O + Hs deg23 l <=> H+ + Hs deg24 l + Sulfate  (lysosome)

26. Alpha-N-acetylglucosaminidase, lysosomal
   H2O + Hs deg24 l => N-Acetyl-D-glucosamine + Hs deg25 l  (lysosome)
   Genes: NAGLU

27. Degradation of proteoglycan linkage region, lysosomal
   3 H2O + Hs deg25 l => 2 D-Galactose + D-Glucuronate + D-Xylose  (lysosome)